1380767.3 (emmamglass/PATHGENN): Alanine, aspartate and glutamate metabolism
Organism: Campylobacter jejuni subsp. jejuni 00-2426
13 reactions and 16 genes.
The model file names no subsystems; reactions are grouped by the subsystem or pathway that their identifiers have in BiGG, VMH, KEGG or MetaCyc, so a group may be only a fragment of its pathway.
Identifiers like cjn:ICDCCJ07001_1429 are KEGG genes, often of other species, which seem to stand in for this genome's matching genes.

1. (S)-1-Pyrroline-5-Carboxylate:Nadp+ Oxidoreductase (rxn33563_c), EC 1.5.1.12
   2 H2O + NADP + 1-Pyrroline-5-carboxylate ⇌ NADPH + L-Glutamate + H+  (cytosol)
   Genes: cjn:ICDCCJ07001_1429

2. Glutamate-Ammonia Ligase (rxn19836_c), EC 6.3.1.2
   ATP + NH3 + L-Glutamate → ADP + Phosphate + L-Glutamine + H+  (cytosol)
   Genes: cje:Cj0699c

3. GLUN (rxn30680_c), EC 3.5.1.2, 3.5.1.38, 6.3.5.4
   H2O + L-Glutamine → NH3 + L-Glutamate  (cytosol)
   Genes: cje:Cj1494c or haxi:HAALTHF_04080n or cjej:N564_00263

4. Glucosamine--Fructose-6-Phosphate Aminotransferase (Isomerizing) (rxn32371_c), EC 2.6.1.16
   D-fructose-6-phosphate + L-Glutamine ⇌ L-Glutamate + D-Glucosamine phosphate  (cytosol)
   Genes: cje:Cj1366c or plz:S4054249_18540

5. GOGAT (rxn27889_c), EC 1.4.1.13
   NADP + 2 L-Glutamate ⇌ NADPH + 2-Oxoglutarate + L-Glutamine + H+  (cytosol)
   Genes: cje:Cj0009 or cje:Cj0007

6. Glutamate Dehydrogenase 2 (rxn27887_c), EC 1.4.1.3, 1.4.1.4
   H2O + NADP + L-Glutamate ⇌ NADPH + NH3 + 2-Oxoglutarate + H+  (cytosol)
   Genes: cje:Cj0009 or cje:Cj0007

7. 2-oxoglutarate-glutamate aminotransferase (rxn30355_c), EC 2.6.1.1
   2-Oxoglutarate + L-Aspartate ⇌ L-Glutamate + Oxaloacetate  (cytosol)
   Genes: cje:Cj0762c

8. 1-Pyrroline-5-Carboxylate Dehydrogenase (rxn32901_c), EC 1.5.1.12
   2 H2O + NAD + 1-Pyrroline-5-carboxylate ⇌ NADH + L-Glutamate + H+  (cytosol)
   Genes: cjn:ICDCCJ07001_1429

9. ASNN (rxn30618_c), EC 3.5.1.1, 3.5.1.38
   L-Asparagine + H2O → NH3 + L-Aspartate  (cytosol)
   Genes: cjej:N564_00028

10. ARGSS (rxn27717_c), EC 6.3.4.5
   Citrulline + ATP + L-Aspartate → L-Argininosuccinate + PPi + AMP + 2 H+  (cytosol)
   Genes: cjej:N564_00650

11. 2-(Nomega-L-arginino)succinate arginine-lyase (fumarate-forming) (rxn27716_c), EC 4.3.2.1
   L-Argininosuccinate ⇌ L-Arginine + Fumarate  (cytosol)
   Genes: cjp:A911_04500

12. L-Aspartate ammonia-lyase (rxn00347_c), EC 3.5.1.38, 4.3.1.1
   L-Aspartate ⇌ NH3 + Fumarate  (cytosol)
   Genes: cje:Cj0087 or caby:Cabys_2095

13. Aspartate Racemase (rxn00348_c), EC 5.1.1.13
   L-Aspartate ⇌ D-Aspartate  (cytosol)
   Genes: cjb:BN148_0085c